Sulfur cycle - Bacillus spizizenii TU-B-10
KEGG pathway bst01320
Organism: Bacillus spizizenii TU-B-10 (Prokaryotes > Bacteria > Bacilli > Bacillus)
The steps and any description are KEGG's general ones. This genome's genes are matched to them by orthology.
Class: Pathway map

## Assimilatory sulfate reduction, sulfate => H2S (module M00176, complete in this genome)
1. Sulfate => Adenylyl sulfate. ATP + Sulfate <=> Diphosphate + Adenylyl sulfate (R00529, EC 2.7.7.4). Catalysed by sulfate adenylyltransferase: yitA (GYO_1398), sat (GYO_1908).
2. Adenylyl sulfate => 3'-Phosphoadenylyl sulfate. ATP + Adenylyl sulfate <=> ADP + 3'-Phosphoadenylyl sulfate (R00509, EC 2.7.1.25). Catalysed by adenylylsulfate kinase: yisZ (GYO_1397), cysC (GYO_1909).
3. 3'-Phosphoadenylyl sulfate => Sulfite. Thioredoxin + 3'-Phosphoadenylyl sulfate <=> Thioredoxin disulfide + Sulfite + Adenosine 3',5'-bisphosphate (R02021, EC 1.8.4.8). Catalysed by phosphoadenosine phosphosulfate reductase: yitB (GYO_1399), GYO_1906.
4. Sulfite => Hydrogen sulfide. Hydrogen sulfide + 3 NADP+ + 3 H2O <=> Sulfite + 3 NADPH + 3 H+ (R00858, EC 1.8.1.2). Catalysed by sulfite reductase (NADPH) flavoprotein alpha-component: GYO_3656; sulfite reductase (NADPH) hemoprotein beta-component: cysI (GYO_3655).

## Further reactions
- Hydrogen sulfide => L-Cysteine. O-Acetyl-L-serine + Hydrogen sulfide <=> L-Cysteine + Acetate (R00897, EC 2.5.1.47). Catalysed by cysteine synthase: cysK (GYO_0086), GYO_3245.

## Modules complete in this genome
- Cysteine biosynthesis, serine => cysteine (M00021)
- Assimilatory sulfate reduction, sulfate => H2S (M00176)
